One subsystem of output_orthofinder_from_ec042 (PaulineGHG/aucomana), a genome-scale metabolic model of an organism or community that the file does not name: 5 reactions and 8 genes.

1. fructose-bisphosphate aldolase class 2
   β-D-fructose 1,6-bisphosphate <-> glycerone phosphate + D-glyceraldehyde 3-phosphate  (cytosol)
   Genes: (UTI89_C3308) or (UTI89_C2371)

2. glyceraldehyde-3-phosphate dehydrogenase C
   D-glyceraldehyde 3-phosphate + phosphate + NAD+ <-> H+ + 3-phospho-D-glyceroyl phosphate + NADH  (cytosol)
   Genes: (UTI89_C1638) or (UTI89_C1975)

3. phosphoglycerate kinase
   3-phospho-D-glycerate + ATP <-> 3-phospho-D-glyceroyl phosphate + ADP  (cytosol)
   Genes: UTI89_C3309

4. fructose-1,6-bisphosphatase class II
   β-D-fructose 1,6-bisphosphate + H2O -> phosphate + β-D-fructofuranose 6-phosphate  (cytosol)
   Genes: (UTI89_C4836) or (UTI89_C4509)

5. glucose-6-phosphate isomerase
   D-glucopyranose 6-phosphate <-> β-D-fructofuranose 6-phosphate  (cytosol)
   Genes: UTI89_C4593

Genes: UTI89_C3308, UTI89_C2371, UTI89_C4836, UTI89_C4509, UTI89_C1638, UTI89_C1975, UTI89_C4593, UTI89_C3309

Subsystem: sucrose biosynthesis I (from photosynthesis)